One subsystem of Clostridium acetobutylicum ATCC 824 (jmcamza/biotech-strains-gems), a genome-scale metabolic model of Clostridium acetobutylicum ATCC 824: 23 reactions and 27 genes.
The model file names no subsystems; reactions are grouped by the subsystem or pathway that their identifiers have in BiGG, VMH, KEGG or MetaCyc, so a group may be only a fragment of its pathway.

1. Phosphoribosylaminoimidazole carboxylase (mutase rxn), EC 5.4.99.18
   5-amino-1-(5-phospho-D-ribosyl)imidazole-4-carboxylate <-> 5-phosphoribosyl-5-carboxyaminoimidazole  (cytosol)
   Genes: NP_347412.1

2. Aspartate carbamoyltransferase, EC 2.1.3.2
   L-Aspartate + Carbamoyl phosphate -> N-Carbamoyl-L-aspartate + H+ + Phosphate  (cytosol)
   Genes: NP_349260.1 and NP_349261.1

3. Dihydroorotase, EC 3.5.2.3
   (S)-Dihydroorotate + H2O <-> N-Carbamoyl-L-aspartate + H+  (cytosol)
   Genes: NP_347159.1

4. CTP synthase (glutamine), EC 6.3.4.2
   ATP + L-Glutamine + H2O + UTP -> ADP + CTP + L-Glutamate + 2 H+ + Phosphate  (cytosol)
   Genes: NP_349494.1

5. Dihydroorotic acid (menaquinone-8)
   (S)-Dihydroorotate + Menaquinone 8 -> Menaquinol 8 + Orotate  (cytosol)
   Genes: NP_349257.1 and NP_349258.1

6. Orotate phosphoribosyltransferase, EC 2.4.2.10
   Orotidine 5'-phosphate + Diphosphate <-> Orotate + 5-Phospho-alpha-D-ribose 1-diphosphate  (cytosol)
   Genes: NP_346674.1

7. Glutamine phosphoribosyldiphosphate amidotransferase, EC 2.4.2.14
   L-Glutamine + H2O + 5-Phospho-alpha-D-ribose 1-diphosphate -> L-Glutamate + Diphosphate + 5-Phospho-beta-D-ribosylamine  (cytosol)
   Genes: NP_348020.1

8. Phosphoribosylglycinamide synthase, EC 6.3.4.13
   ATP + Glycine + 5-Phospho-beta-D-ribosylamine <-> ADP + N1-(5-Phospho-D-ribosyl)glycinamide + H+ + Phosphate  (cytosol)
   Genes: NP_348024.1

9. Phosphoribosylglycinamide formyltransferase, EC 2.1.2.2
   10-Formyltetrahydrofolate + N1-(5-Phospho-D-ribosyl)glycinamide <-> N2-Formyl-N1-(5-phospho-D-ribosyl)glycinamide + H+ + 5,6,7,8-Tetrahydrofolate  (cytosol)
   Genes: NP_348022.1

10. Phosphoribosylformylglycinamidine synthase, EC 6.3.5.3
   ATP + N2-Formyl-N1-(5-phospho-D-ribosyl)glycinamide + L-Glutamine + H2O -> ADP + 2-(Formamido)-N1-(5-phospho-D-ribosyl)acetamidine + L-Glutamate + H+ + Phosphate  (cytosol)
   Genes: NP_348281.1

11. Phosphoribosylaminoimidazole synthase, EC 6.3.3.1
   ATP + 2-(Formamido)-N1-(5-phospho-D-ribosyl)acetamidine -> ADP + 5-amino-1-(5-phospho-D-ribosyl)imidazole + 2 H+ + Phosphate  (cytosol)
   Genes: NP_348021.1

12. Phosphoribosylaminoimidazole carboxylase, EC 6.3.4.18
   5-amino-1-(5-phospho-D-ribosyl)imidazole + ATP + Bicarbonate -> 5-phosphoribosyl-5-carboxyaminoimidazole + ADP + H+ + Phosphate  (cytosol)
   Genes: NP_347412.1

13. Phosphoribosylaminoimidazolecarboxamide formyltransferase, EC 2.1.2.3
   10-Formyltetrahydrofolate + 5-Amino-1-(5-Phospho-D-ribosyl)imidazole-4-carboxamide <-> 5-Formamido-1-(5-phospho-D-ribosyl)imidazole-4-carboxamide + 5,6,7,8-Tetrahydrofolate  (cytosol)
   Genes: NP_348023.1 or NP_349059.1

14. IMP cyclohydrolase, EC 3.5.4.10
   H2O + IMP <-> 5-Formamido-1-(5-phospho-D-ribosyl)imidazole-4-carboxamide  (cytosol)
   Genes: NP_348023.1 or NP_349059.1

15. Orotidine-5'-phosphate decarboxylase, EC 4.1.1.23
   H+ + Orotidine 5'-phosphate -> CO2 + UMP  (cytosol)
   Genes: NP_349259.1

16. Phosphoribosylaminoimidazolesuccinocarboxamide synthase, EC 6.3.2.6
   5-amino-1-(5-phospho-D-ribosyl)imidazole-4-carboxylate + L-Aspartate + ATP -> (S)-2-[5-Amino-1-(5-phospho-D-ribosyl)imidazole-4-carboxamido]succinate + ADP + H+ + Phosphate  (cytosol)
   Genes: NP_348019.1

17. Adenylosuccinate lyase, EC 4.3.2.2
   (S)-2-[5-Amino-1-(5-phospho-D-ribosyl)imidazole-4-carboxamido]succinate <-> 5-Amino-1-(5-Phospho-D-ribosyl)imidazole-4-carboxamide + Fumarate  (cytosol)
   Genes: NP_348446.1

18. Adenylsuccinate lyase, EC 4.3.2.2
   N6-(1,2-Dicarboxyethyl)-AMP <-> AMP + Fumarate  (cytosol)
   Genes: NP_348446.1

19. Adenylosuccinate synthase, EC 6.3.4.4
   L-Aspartate + GTP + IMP -> N6-(1,2-Dicarboxyethyl)-AMP + GDP + 2 H+ + Phosphate  (cytosol)
   Genes: NP_350176.1

20. Guanylate kinase  GMPdATP, EC 2.7.4.8
   DATP + GMP <-> DADP + GDP  (cytosol)
   Genes: NP_347849.1 or NP_348344.1

21. GMP reductase, EC 1.7.1.7
   GMP + 2 H+ + NADPH -> IMP + NADP+ + Ammonium  (cytosol)
   Genes: NP_350059.1

22. IMP dehydrogenase, EC 1.1.1.205
   H2O + IMP + NAD+ -> H+ + NADH + Xanthosine 5'-phosphate  (cytosol)
   Genes: NP_347315.1 or NP_347615.1 or NP_349307.1 or NP_350255.1

23. GMP synthase, EC 6.3.5.2
   ATP + L-Glutamine + H2O + Xanthosine 5'-phosphate -> AMP + L-Glutamate + GMP + 2 H+ + Diphosphate  (cytosol)
   Genes: NP_349306.1

Subsystem: Purine and Pyrimidine Biosynthesis